One subsystem of EMBL GEMs Prevotella buccae ATCC 33574, a genome-scale metabolic model of Prevotella buccae ATCC 33574: 4 reactions and 3 genes.
The model file names no subsystems; reactions are grouped by the subsystem or pathway that their identifiers have in BiGG, VMH, KEGG or MetaCyc, so a group may be only a fragment of its pathway.

- H+ + NADH + O2 + 4-Hydroxyphenylacetate => H2O + NAD+ + 3-4-Dihydroxyphenylacetate in the cytosol. 4 hydroxyphenylacetate 3 monooxygenase nadh (EC 1.14.14.9), encoded by thiD.
- O2 + 3-4-Dihydroxyphenylacetate => H+ + 2-Hydroxy-5-carboxymethylmuconate-Semialdehyde in the cytosol. 3 4 dihydroxyphenylacetate 2 3 dioxygenase (EC 1.13.11.15), encoded by HMPREF6485_RS03130.
- H2O + NAD+ + 2-Hydroxy-5-carboxymethylmuconate-Semialdehyde => 2 H+ + NADH + 5-Carboxymethyl-2-hydroxymuconate in the cytosol. 4 carboxy 2 hydroxymuconate 6 semialdehyde dehydrogenase (EC 1.2.1.60), no gene assigned.
- H+ + 5-Carboxy-2-oxohept-3-enedioate => CO2 + 2-Hydroxyhepta-2-4-dienedioate in the cytosol. 5 carboxy 2 oxohept 3 enedioate decarboxylation, encoded by HMPREF6485_RS04685.

Subsystem: 4 hydroxyphenylacetate catabolism